Reactions with no subsystem in an organism or community that the file does not name (part 306 of 494)
Subsystem of ME_matrix_GlcAer_WT (opencobra/cobratoolbox), a genome-scale metabolic model of an organism or community that the file does not name. It holds 61636 reactions.

- b2315_mRNA_1 + 12 fmet_tRNA_met + 12 H2O + 12 rib_30_ini + 12 rib_50 -> 12 IF1_inact + 12 IF2-GDP + 12 IF3_inact + 12 H+ + 12 Phosphate + rib_ini_b2315_12. tl_ini_b2315_12_rib, no gene assigned.
- b2315_mRNA_1 + fmet_tRNA_met + H2O + rib_30_ini + rib_50 -> IF1_inact + IF2-GDP + IF3_inact + H+ + Phosphate + rib_ini_b2315_1. tl_ini_b2315_1_rib, no gene assigned.
- b2315_mRNA_1 + 24 fmet_tRNA_met + 24 H2O + 24 rib_30_ini + 24 rib_50 -> 24 IF1_inact + 24 IF2-GDP + 24 IF3_inact + 24 H+ + 24 Phosphate + rib_ini_b2315_24. tl_ini_b2315_24_rib, no gene assigned.
- 1033 ATP C10H12N5O13P3 + 1181 CTP C9H12N3O14P3 + 1259 GTP C10H12N5O14P3 + 3 H2O + transcr_elo_TU0-13593_cplx + 1064 UTP C9H11N2O15P3 -> GreA_mono_inact + GreB_mono_inact + Mfd_mono_inact + NusA_mono_inact + NusG_mono_inact + Rho_hexa_inact + RpoZ_mono_inact + TU0-13593_DNA_neu + TU0-13593_mRNA + 3 ADP C10H12N5O10P2 + 3 H+ + hRNAP_inact + 3 Phosphate + 4534 Diphosphate. tscr_elo_term_TU0-13593_rho_dep, no gene assigned.
- TU0-13593_DNA_neu -> TU0-13593_DNA_act. TU0-13593_DNA_act_bind, no gene assigned.
- RNAP_70 + TU0-13593_DNA_act + 5 ATP C10H12N5O13P3 + CTP C9H12N3O14P3 + 4 GTP C10H12N5O14P3 + 6 UTP C9H11N2O15P3 -> RpoD_mono_inact + 15 Diphosphate + transcr_ini_TU0-13593_cplx. tscr_ini_TU0-13593, no gene assigned.
- GreA_mono + GreB_mono + Mfd_mono + NusA_mono + NusG_mono + Rho_hexa + RpoZ_mono + transcr_ini_TU0-13593_cplx <-> transcr_elo_TU0-13593_cplx. tscr_elo_TU0-13593_ini_rho_dep, no gene assigned.
- RNase_III_dim + TU0-13593_mRNA <-> TU0-13593_mRNA_cleav_cplx. TU0-13593_cleavage_cplx, no gene assigned.
- TU0-13593_mRNA_cleav_cplx + 75 H2O -> RNase_III_dim_inact + 30 AMP C10H12N5O7P + b2325_mRNA + b2326_mRNA + b2327_mRNA + b2328_mRNA + b2329_mRNA + b2330_mRNA + 16 CMP C9H12N3O8P + 16 GMP C10H12N5O8P + 75 H+ + 8 UMP C9H11N2O9P. TU0-13593_cleavage, no gene assigned.
- b2325_mRNA -> b2325_mRNA_1. b2325_mRNA_CONV, no gene assigned.
- b2325_mRNA_1 + fmet_tRNA_met + H2O + rib_30_ini + rib_50 -> IF1_inact + IF2-GDP + IF3_inact + H+ + Phosphate + rib_ini_b2325_1. tl_ini_b2325_1_rib, no gene assigned.
- b2325_mRNA_1 + 2 fmet_tRNA_met + 2 H2O + 2 rib_30_ini + 2 rib_50 -> 2 IF1_inact + 2 IF2-GDP + 2 IF3_inact + 2 H+ + 2 Phosphate + rib_ini_b2325_2. tl_ini_b2325_2_rib, no gene assigned.
- b2325_mRNA_1 + 5 fmet_tRNA_met + 5 H2O + 5 rib_30_ini + 5 rib_50 -> 5 IF1_inact + 5 IF2-GDP + 5 IF3_inact + 5 H+ + 5 Phosphate + rib_ini_b2325_5. tl_ini_b2325_5_rib, no gene assigned.
- b2326_mRNA -> b2326_mRNA_1. b2326_mRNA_CONV, no gene assigned.
- b2326_mRNA_1 + 10 fmet_tRNA_met + 10 H2O + 10 rib_30_ini + 10 rib_50 -> 10 IF1_inact + 10 IF2-GDP + 10 IF3_inact + 10 H+ + 10 Phosphate + rib_ini_b2326_10. tl_ini_b2326_10_rib, no gene assigned.
- b2326_mRNA_1 + fmet_tRNA_met + H2O + rib_30_ini + rib_50 -> IF1_inact + IF2-GDP + IF3_inact + H+ + Phosphate + rib_ini_b2326_1. tl_ini_b2326_1_rib, no gene assigned.
- b2326_mRNA_1 + 5 fmet_tRNA_met + 5 H2O + 5 rib_30_ini + 5 rib_50 -> 5 IF1_inact + 5 IF2-GDP + 5 IF3_inact + 5 H+ + 5 Phosphate + rib_ini_b2326_5. tl_ini_b2326_5_rib, no gene assigned.
- b2327_mRNA -> b2327_mRNA_1. b2327_mRNA_CONV, no gene assigned.
- b2327_mRNA_1 + 15 fmet_tRNA_met + 15 H2O + 15 rib_30_ini + 15 rib_50 -> 15 IF1_inact + 15 IF2-GDP + 15 IF3_inact + 15 H+ + 15 Phosphate + rib_ini_b2327_15. tl_ini_b2327_15_rib, no gene assigned.
- b2327_mRNA_1 + fmet_tRNA_met + H2O + rib_30_ini + rib_50 -> IF1_inact + IF2-GDP + IF3_inact + H+ + Phosphate + rib_ini_b2327_1. tl_ini_b2327_1_rib, no gene assigned.
- b2327_mRNA_1 + 7 fmet_tRNA_met + 7 H2O + 7 rib_30_ini + 7 rib_50 -> 7 IF1_inact + 7 IF2-GDP + 7 IF3_inact + 7 H+ + 7 Phosphate + rib_ini_b2327_7. tl_ini_b2327_7_rib, no gene assigned.
- b2328_mRNA -> b2328_mRNA_1. b2328_mRNA_CONV, no gene assigned.
- b2328_mRNA_1 + 16 fmet_tRNA_met + 16 H2O + 16 rib_30_ini + 16 rib_50 -> 16 IF1_inact + 16 IF2-GDP + 16 IF3_inact + 16 H+ + 16 Phosphate + rib_ini_b2328_16. tl_ini_b2328_16_rib, no gene assigned.
- b2328_mRNA_1 + fmet_tRNA_met + H2O + rib_30_ini + rib_50 -> IF1_inact + IF2-GDP + IF3_inact + H+ + Phosphate + rib_ini_b2328_1. tl_ini_b2328_1_rib, no gene assigned.
- b2328_mRNA_1 + 8 fmet_tRNA_met + 8 H2O + 8 rib_30_ini + 8 rib_50 -> 8 IF1_inact + 8 IF2-GDP + 8 IF3_inact + 8 H+ + 8 Phosphate + rib_ini_b2328_8. tl_ini_b2328_8_rib, no gene assigned.
- b2329_mRNA -> b2329_mRNA_1. b2329_mRNA_CONV, no gene assigned.
- b2329_mRNA_1 + 10 fmet_tRNA_met + 10 H2O + 10 rib_30_ini + 10 rib_50 -> 10 IF1_inact + 10 IF2-GDP + 10 IF3_inact + 10 H+ + 10 Phosphate + rib_ini_b2329_10. tl_ini_b2329_10_rib, no gene assigned.
- b2329_mRNA_1 + fmet_tRNA_met + H2O + rib_30_ini + rib_50 -> IF1_inact + IF2-GDP + IF3_inact + H+ + Phosphate + rib_ini_b2329_1. tl_ini_b2329_1_rib, no gene assigned.
- b2329_mRNA_1 + 21 fmet_tRNA_met + 21 H2O + 21 rib_30_ini + 21 rib_50 -> 21 IF1_inact + 21 IF2-GDP + 21 IF3_inact + 21 H+ + 21 Phosphate + rib_ini_b2329_21. tl_ini_b2329_21_rib, no gene assigned.
- b2330_mRNA -> b2330_mRNA_1. b2330_mRNA_CONV, no gene assigned.
- b2330_mRNA_1 + 18 fmet_tRNA_met + 18 H2O + 18 rib_30_ini + 18 rib_50 -> 18 IF1_inact + 18 IF2-GDP + 18 IF3_inact + 18 H+ + 18 Phosphate + rib_ini_b2330_18. tl_ini_b2330_18_rib, no gene assigned.
- b2330_mRNA_1 + fmet_tRNA_met + H2O + rib_30_ini + rib_50 -> IF1_inact + IF2-GDP + IF3_inact + H+ + Phosphate + rib_ini_b2330_1. tl_ini_b2330_1_rib, no gene assigned.
- b2330_mRNA_1 + 9 fmet_tRNA_met + 9 H2O + 9 rib_30_ini + 9 rib_50 -> 9 IF1_inact + 9 IF2-GDP + 9 IF3_inact + 9 H+ + 9 Phosphate + rib_ini_b2330_9. tl_ini_b2330_9_rib, no gene assigned.
- 519 ATP C10H12N5O13P3 + 531 CTP C9H12N3O14P3 + 674 GTP C10H12N5O14P3 + 3 H2O + transcr_elo_TU0-13620_cplx + 499 UTP C9H11N2O15P3 -> GreA_mono_inact + GreB_mono_inact + Mfd_mono_inact + NusA_mono_inact + NusG_mono_inact + Rho_hexa_inact + RpoZ_mono_inact + TU0-13620_DNA_neu + TU0-13620_mRNA + 3 ADP C10H12N5O10P2 + 3 H+ + hRNAP_inact + 3 Phosphate + 2220 Diphosphate. tscr_elo_term_TU0-13620_rho_dep, no gene assigned.
- TU0-13620_DNA_neu -> TU0-13620_DNA_act. TU0-13620_DNA_act_bind, no gene assigned.
- RNase_III_dim + TU0-13620_mRNA <-> TU0-13620_mRNA_cleav_cplx. TU0-13620_cleavage_cplx, no gene assigned.
- TU0-13620_mRNA_cleav_cplx + 2 H2O -> RNase_III_dim_inact + b2411_mRNA + b4546_mRNA + GMP C10H12N5O8P + 2 H+. TU0-13620_cleavage, no gene assigned.
- b2411_mRNA -> b2411_mRNA_1. b2411_mRNA_CONV, no gene assigned.
- b2411_mRNA_1 + 19 fmet_tRNA_met + 19 H2O + 19 rib_30_ini + 19 rib_50 -> 19 IF1_inact + 19 IF2-GDP + 19 IF3_inact + 19 H+ + 19 Phosphate + rib_ini_b2411_19. tl_ini_b2411_19_rib, no gene assigned.
- b2411_mRNA_1 + fmet_tRNA_met + H2O + rib_30_ini + rib_50 -> IF1_inact + IF2-GDP + IF3_inact + H+ + Phosphate + rib_ini_b2411_1. tl_ini_b2411_1_rib, no gene assigned.
- b2411_mRNA_1 + 39 fmet_tRNA_met + 39 H2O + 39 rib_30_ini + 39 rib_50 -> 39 IF1_inact + 39 IF2-GDP + 39 IF3_inact + 39 H+ + 39 Phosphate + rib_ini_b2411_39. tl_ini_b2411_39_rib, no gene assigned.
- b4546_mRNA -> b4546_mRNA_1. b4546_mRNA_CONV, no gene assigned.
- 810 ATP C10H12N5O13P3 + 930 CTP C9H12N3O14P3 + 1033 GTP C10H12N5O14P3 + 3 H2O + transcr_elo_TU0-13625_cplx + 848 UTP C9H11N2O15P3 -> GreA_mono_inact + GreB_mono_inact + Mfd_mono_inact + NusA_mono_inact + NusG_mono_inact + Rho_hexa_inact + RpoZ_mono_inact + TU0-13625_DNA_neu + TU0-13625_mRNA + 3 ADP C10H12N5O10P2 + 3 H+ + hRNAP_inact + 3 Phosphate + 3618 Diphosphate. tscr_elo_term_TU0-13625_rho_dep, no gene assigned.
- TU0-13625_DNA_neu -> TU0-13625_DNA_act. TU0-13625_DNA_act_bind, no gene assigned.
- RNAP_70 + TU0-13625_DNA_act + 8 ATP C10H12N5O13P3 + CTP C9H12N3O14P3 + 3 GTP C10H12N5O14P3 + 4 UTP C9H11N2O15P3 -> RpoD_mono_inact + 15 Diphosphate + transcr_ini_TU0-13625_cplx. tscr_ini_TU0-13625, no gene assigned.
- GreA_mono + GreB_mono + Mfd_mono + NusA_mono + NusG_mono + Rho_hexa + RpoZ_mono + transcr_ini_TU0-13625_cplx <-> transcr_elo_TU0-13625_cplx. tscr_elo_TU0-13625_ini_rho_dep, no gene assigned.
- RNase_III_dim + TU0-13625_mRNA <-> TU0-13625_mRNA_cleav_cplx. TU0-13625_cleavage_cplx, no gene assigned.
- TU0-13625_mRNA_cleav_cplx + 9 H2O -> RNase_III_dim_inact + AMP C10H12N5O7P + b2428_mRNA + b2429_mRNA + b2430_mRNA + 4 CMP C9H12N3O8P + 9 H+ + 2 UMP C9H11N2O9P. TU0-13625_cleavage, no gene assigned.
- b2428_mRNA -> b2428_mRNA_1. b2428_mRNA_CONV, no gene assigned.
- b2428_mRNA_1 + 17 fmet_tRNA_met + 17 H2O + 17 rib_30_ini + 17 rib_50 -> 17 IF1_inact + 17 IF2-GDP + 17 IF3_inact + 17 H+ + 17 Phosphate + rib_ini_b2428_17. tl_ini_b2428_17_rib, no gene assigned.
- b2428_mRNA_1 + fmet_tRNA_met + H2O + rib_30_ini + rib_50 -> IF1_inact + IF2-GDP + IF3_inact + H+ + Phosphate + rib_ini_b2428_1. tl_ini_b2428_1_rib, no gene assigned.
- b2428_mRNA_1 + 8 fmet_tRNA_met + 8 H2O + 8 rib_30_ini + 8 rib_50 -> 8 IF1_inact + 8 IF2-GDP + 8 IF3_inact + 8 H+ + 8 Phosphate + rib_ini_b2428_8. tl_ini_b2428_8_rib, no gene assigned.
- b2429_mRNA -> b2429_mRNA_1. b2429_mRNA_CONV, no gene assigned.
- b2429_mRNA_1 + 13 fmet_tRNA_met + 13 H2O + 13 rib_30_ini + 13 rib_50 -> 13 IF1_inact + 13 IF2-GDP + 13 IF3_inact + 13 H+ + 13 Phosphate + rib_ini_b2429_13. tl_ini_b2429_13_rib, no gene assigned.
- b2429_mRNA_1 + fmet_tRNA_met + H2O + rib_30_ini + rib_50 -> IF1_inact + IF2-GDP + IF3_inact + H+ + Phosphate + rib_ini_b2429_1. tl_ini_b2429_1_rib, no gene assigned.
- b2429_mRNA_1 + 27 fmet_tRNA_met + 27 H2O + 27 rib_30_ini + 27 rib_50 -> 27 IF1_inact + 27 IF2-GDP + 27 IF3_inact + 27 H+ + 27 Phosphate + rib_ini_b2429_27. tl_ini_b2429_27_rib, no gene assigned.
- b2430_mRNA -> b2430_mRNA_1. b2430_mRNA_CONV, no gene assigned.
- b2430_mRNA_1 + 12 fmet_tRNA_met + 12 H2O + 12 rib_30_ini + 12 rib_50 -> 12 IF1_inact + 12 IF2-GDP + 12 IF3_inact + 12 H+ + 12 Phosphate + rib_ini_b2430_12. tl_ini_b2430_12_rib, no gene assigned.
- b2430_mRNA_1 + fmet_tRNA_met + H2O + rib_30_ini + rib_50 -> IF1_inact + IF2-GDP + IF3_inact + H+ + Phosphate + rib_ini_b2430_1. tl_ini_b2430_1_rib, no gene assigned.
- b2430_mRNA_1 + 25 fmet_tRNA_met + 25 H2O + 25 rib_30_ini + 25 rib_50 -> 25 IF1_inact + 25 IF2-GDP + 25 IF3_inact + 25 H+ + 25 Phosphate + rib_ini_b2430_25. tl_ini_b2430_25_rib, no gene assigned.
- 1037 ATP C10H12N5O13P3 + 1194 CTP C9H12N3O14P3 + 1338 GTP C10H12N5O14P3 + 3 H2O + transcr_elo_TU0-13627_cplx + 968 UTP C9H11N2O15P3 -> GreA_mono_inact + GreB_mono_inact + Mfd_mono_inact + NusA_mono_inact + NusG_mono_inact + Rho_hexa_inact + RpoZ_mono_inact + TU0-13627_DNA_neu + TU0-13627_mRNA + 3 ADP C10H12N5O10P2 + 3 H+ + hRNAP_inact + 3 Phosphate + 4534 Diphosphate. tscr_elo_term_TU0-13627_rho_dep, no gene assigned.
- TU0-13627_DNA_neu -> TU0-13627_DNA_act. TU0-13627_DNA_act_bind, no gene assigned.
- RNAP_70 + TU0-13627_DNA_act + 9 ATP C10H12N5O13P3 + 3 CTP C9H12N3O14P3 + 2 GTP C10H12N5O14P3 + 2 UTP C9H11N2O15P3 -> RpoD_mono_inact + 15 Diphosphate + transcr_ini_TU0-13627_cplx. tscr_ini_TU0-13627, no gene assigned.
- GreA_mono + GreB_mono + Mfd_mono + NusA_mono + NusG_mono + Rho_hexa + RpoZ_mono + transcr_ini_TU0-13627_cplx <-> transcr_elo_TU0-13627_cplx. tscr_elo_TU0-13627_ini_rho_dep, no gene assigned.
- RNase_III_dim + TU0-13627_mRNA <-> TU0-13627_mRNA_cleav_cplx. TU0-13627_cleavage_cplx, no gene assigned.
- TU0-13627_mRNA_cleav_cplx + 90 H2O -> RNase_III_dim_inact + 19 AMP C10H12N5O7P + b2437_mRNA + b2438_mRNA + b2439_mRNA + b2440_mRNA + b2441_mRNA + 24 CMP C9H12N3O8P + 27 GMP C10H12N5O8P + 90 H+ + 16 UMP C9H11N2O9P. TU0-13627_cleavage, no gene assigned.
- b2437_mRNA -> b2437_mRNA_1. b2437_mRNA_CONV, no gene assigned.
- b2437_mRNA_1 + 10 fmet_tRNA_met + 10 H2O + 10 rib_30_ini + 10 rib_50 -> 10 IF1_inact + 10 IF2-GDP + 10 IF3_inact + 10 H+ + 10 Phosphate + rib_ini_b2437_10. tl_ini_b2437_10_rib, no gene assigned.
- b2437_mRNA_1 + fmet_tRNA_met + H2O + rib_30_ini + rib_50 -> IF1_inact + IF2-GDP + IF3_inact + H+ + Phosphate + rib_ini_b2437_1. tl_ini_b2437_1_rib, no gene assigned.
- b2437_mRNA_1 + 20 fmet_tRNA_met + 20 H2O + 20 rib_30_ini + 20 rib_50 -> 20 IF1_inact + 20 IF2-GDP + 20 IF3_inact + 20 H+ + 20 Phosphate + rib_ini_b2437_20. tl_ini_b2437_20_rib, no gene assigned.
- b2438_mRNA -> b2438_mRNA_1. b2438_mRNA_CONV, no gene assigned.
- b2438_mRNA_1 + fmet_tRNA_met + H2O + rib_30_ini + rib_50 -> IF1_inact + IF2-GDP + IF3_inact + H+ + Phosphate + rib_ini_b2438_1. tl_ini_b2438_1_rib, no gene assigned.
- b2438_mRNA_1 + 4 fmet_tRNA_met + 4 H2O + 4 rib_30_ini + 4 rib_50 -> 4 IF1_inact + 4 IF2-GDP + 4 IF3_inact + 4 H+ + 4 Phosphate + rib_ini_b2438_4. tl_ini_b2438_4_rib, no gene assigned.
- b2438_mRNA_1 + 9 fmet_tRNA_met + 9 H2O + 9 rib_30_ini + 9 rib_50 -> 9 IF1_inact + 9 IF2-GDP + 9 IF3_inact + 9 H+ + 9 Phosphate + rib_ini_b2438_9. tl_ini_b2438_9_rib, no gene assigned.
- b2439_mRNA -> b2439_mRNA_1. b2439_mRNA_CONV, no gene assigned.
- b2439_mRNA_1 + 12 fmet_tRNA_met + 12 H2O + 12 rib_30_ini + 12 rib_50 -> 12 IF1_inact + 12 IF2-GDP + 12 IF3_inact + 12 H+ + 12 Phosphate + rib_ini_b2439_12. tl_ini_b2439_12_rib, no gene assigned.
- b2439_mRNA_1 + fmet_tRNA_met + H2O + rib_30_ini + rib_50 -> IF1_inact + IF2-GDP + IF3_inact + H+ + Phosphate + rib_ini_b2439_1. tl_ini_b2439_1_rib, no gene assigned.
- b2439_mRNA_1 + 6 fmet_tRNA_met + 6 H2O + 6 rib_30_ini + 6 rib_50 -> 6 IF1_inact + 6 IF2-GDP + 6 IF3_inact + 6 H+ + 6 Phosphate + rib_ini_b2439_6. tl_ini_b2439_6_rib, no gene assigned.
- b2440_mRNA -> b2440_mRNA_1. b2440_mRNA_CONV, no gene assigned.
- b2440_mRNA_1 + 17 fmet_tRNA_met + 17 H2O + 17 rib_30_ini + 17 rib_50 -> 17 IF1_inact + 17 IF2-GDP + 17 IF3_inact + 17 H+ + 17 Phosphate + rib_ini_b2440_17. tl_ini_b2440_17_rib, no gene assigned.
- b2440_mRNA_1 + fmet_tRNA_met + H2O + rib_30_ini + rib_50 -> IF1_inact + IF2-GDP + IF3_inact + H+ + Phosphate + rib_ini_b2440_1. tl_ini_b2440_1_rib, no gene assigned.
- b2440_mRNA_1 + 8 fmet_tRNA_met + 8 H2O + 8 rib_30_ini + 8 rib_50 -> 8 IF1_inact + 8 IF2-GDP + 8 IF3_inact + 8 H+ + 8 Phosphate + rib_ini_b2440_8. tl_ini_b2440_8_rib, no gene assigned.
- b2441_mRNA -> b2441_mRNA_1. b2441_mRNA_CONV, no gene assigned.
- b2441_mRNA_1 + 13 fmet_tRNA_met + 13 H2O + 13 rib_30_ini + 13 rib_50 -> 13 IF1_inact + 13 IF2-GDP + 13 IF3_inact + 13 H+ + 13 Phosphate + rib_ini_b2441_13. tl_ini_b2441_13_rib, no gene assigned.
- b2441_mRNA_1 + fmet_tRNA_met + H2O + rib_30_ini + rib_50 -> IF1_inact + IF2-GDP + IF3_inact + H+ + Phosphate + rib_ini_b2441_1. tl_ini_b2441_1_rib, no gene assigned.
- b2441_mRNA_1 + 26 fmet_tRNA_met + 26 H2O + 26 rib_30_ini + 26 rib_50 -> 26 IF1_inact + 26 IF2-GDP + 26 IF3_inact + 26 H+ + 26 Phosphate + rib_ini_b2441_26. tl_ini_b2441_26_rib, no gene assigned.
- 844 ATP C10H12N5O13P3 + 963 CTP C9H12N3O14P3 + 1081 GTP C10H12N5O14P3 + 3 H2O + transcr_elo_TU0-13636_cplx + 748 UTP C9H11N2O15P3 -> GreA_mono_inact + GreB_mono_inact + Mfd_mono_inact + NusA_mono_inact + NusG_mono_inact + Rho_hexa_inact + RpoZ_mono_inact + TU0-13636_DNA_neu + TU0-13636_mRNA + 3 ADP C10H12N5O10P2 + 3 H+ + hRNAP_inact + 3 Phosphate + 3633 Diphosphate. tscr_elo_term_TU0-13636_rho_dep, no gene assigned.
- TU0-13636_DNA_neu -> TU0-13636_DNA_act. TU0-13636_DNA_act_bind, no gene assigned.
- RNAP_70 + TU0-13636_DNA_act + 8 ATP C10H12N5O13P3 + 2 CTP C9H12N3O14P3 + 4 GTP C10H12N5O14P3 + 2 UTP C9H11N2O15P3 -> RpoD_mono_inact + 15 Diphosphate + transcr_ini_TU0-13636_cplx. tscr_ini_TU0-13636, no gene assigned.
- GreA_mono + GreB_mono + Mfd_mono + NusA_mono + NusG_mono + Rho_hexa + RpoZ_mono + transcr_ini_TU0-13636_cplx <-> transcr_elo_TU0-13636_cplx. tscr_elo_TU0-13636_ini_rho_dep, no gene assigned.
- RNase_III_dim + TU0-13636_mRNA <-> TU0-13636_mRNA_cleav_cplx. TU0-13636_cleavage_cplx, no gene assigned.
- TU0-13636_mRNA_cleav_cplx + 55 H2O -> RNase_III_dim_inact + 15 AMP C10H12N5O7P + b2457_mRNA + b2458_mRNA + b2459_mRNA + b2460_mRNA + b2461_mRNA + b2462_mRNA + 13 CMP C9H12N3O8P + 13 GMP C10H12N5O8P + 55 H+ + 9 UMP C9H11N2O9P. TU0-13636_cleavage, no gene assigned.
- b2457_mRNA -> b2457_mRNA_1. b2457_mRNA_CONV, no gene assigned.
- b2457_mRNA_1 + fmet_tRNA_met + H2O + rib_30_ini + rib_50 -> IF1_inact + IF2-GDP + IF3_inact + H+ + Phosphate + rib_ini_b2457_1. tl_ini_b2457_1_rib, no gene assigned.
- b2457_mRNA_1 + 2 fmet_tRNA_met + 2 H2O + 2 rib_30_ini + 2 rib_50 -> 2 IF1_inact + 2 IF2-GDP + 2 IF3_inact + 2 H+ + 2 Phosphate + rib_ini_b2457_2. tl_ini_b2457_2_rib, no gene assigned.
- b2457_mRNA_1 + 5 fmet_tRNA_met + 5 H2O + 5 rib_30_ini + 5 rib_50 -> 5 IF1_inact + 5 IF2-GDP + 5 IF3_inact + 5 H+ + 5 Phosphate + rib_ini_b2457_5. tl_ini_b2457_5_rib, no gene assigned.
- b2458_mRNA -> b2458_mRNA_1. b2458_mRNA_CONV, no gene assigned.
- b2458_mRNA_1 + 19 fmet_tRNA_met + 19 H2O + 19 rib_30_ini + 19 rib_50 -> 19 IF1_inact + 19 IF2-GDP + 19 IF3_inact + 19 H+ + 19 Phosphate + rib_ini_b2458_19. tl_ini_b2458_19_rib, no gene assigned.
- b2458_mRNA_1 + fmet_tRNA_met + H2O + rib_30_ini + rib_50 -> IF1_inact + IF2-GDP + IF3_inact + H+ + Phosphate + rib_ini_b2458_1. tl_ini_b2458_1_rib, no gene assigned.
- b2458_mRNA_1 + 9 fmet_tRNA_met + 9 H2O + 9 rib_30_ini + 9 rib_50 -> 9 IF1_inact + 9 IF2-GDP + 9 IF3_inact + 9 H+ + 9 Phosphate + rib_ini_b2458_9. tl_ini_b2458_9_rib, no gene assigned.
- b2459_mRNA -> b2459_mRNA_1. b2459_mRNA_CONV, no gene assigned.
- b2459_mRNA_1 + 15 fmet_tRNA_met + 15 H2O + 15 rib_30_ini + 15 rib_50 -> 15 IF1_inact + 15 IF2-GDP + 15 IF3_inact + 15 H+ + 15 Phosphate + rib_ini_b2459_15. tl_ini_b2459_15_rib, no gene assigned.
- b2459_mRNA_1 + fmet_tRNA_met + H2O + rib_30_ini + rib_50 -> IF1_inact + IF2-GDP + IF3_inact + H+ + Phosphate + rib_ini_b2459_1. tl_ini_b2459_1_rib, no gene assigned.
- b2459_mRNA_1 + 7 fmet_tRNA_met + 7 H2O + 7 rib_30_ini + 7 rib_50 -> 7 IF1_inact + 7 IF2-GDP + 7 IF3_inact + 7 H+ + 7 Phosphate + rib_ini_b2459_7. tl_ini_b2459_7_rib, no gene assigned.
- b2460_mRNA -> b2460_mRNA_1. b2460_mRNA_CONV, no gene assigned.
- b2460_mRNA_1 + 13 fmet_tRNA_met + 13 H2O + 13 rib_30_ini + 13 rib_50 -> 13 IF1_inact + 13 IF2-GDP + 13 IF3_inact + 13 H+ + 13 Phosphate + rib_ini_b2460_13. tl_ini_b2460_13_rib, no gene assigned.
- b2460_mRNA_1 + fmet_tRNA_met + H2O + rib_30_ini + rib_50 -> IF1_inact + IF2-GDP + IF3_inact + H+ + Phosphate + rib_ini_b2460_1. tl_ini_b2460_1_rib, no gene assigned.
- b2460_mRNA_1 + 6 fmet_tRNA_met + 6 H2O + 6 rib_30_ini + 6 rib_50 -> 6 IF1_inact + 6 IF2-GDP + 6 IF3_inact + 6 H+ + 6 Phosphate + rib_ini_b2460_6. tl_ini_b2460_6_rib, no gene assigned.
- b2461_mRNA -> b2461_mRNA_1. b2461_mRNA_CONV, no gene assigned.
- b2461_mRNA_1 + fmet_tRNA_met + H2O + rib_30_ini + rib_50 -> IF1_inact + IF2-GDP + IF3_inact + H+ + Phosphate + rib_ini_b2461_1. tl_ini_b2461_1_rib, no gene assigned.
- b2461_mRNA_1 + 4 fmet_tRNA_met + 4 H2O + 4 rib_30_ini + 4 rib_50 -> 4 IF1_inact + 4 IF2-GDP + 4 IF3_inact + 4 H+ + 4 Phosphate + rib_ini_b2461_4. tl_ini_b2461_4_rib, no gene assigned.
- b2461_mRNA_1 + 9 fmet_tRNA_met + 9 H2O + 9 rib_30_ini + 9 rib_50 -> 9 IF1_inact + 9 IF2-GDP + 9 IF3_inact + 9 H+ + 9 Phosphate + rib_ini_b2461_9. tl_ini_b2461_9_rib, no gene assigned.
- b2462_mRNA -> b2462_mRNA_1. b2462_mRNA_CONV, no gene assigned.
- b2462_mRNA_1 + fmet_tRNA_met + H2O + rib_30_ini + rib_50 -> IF1_inact + IF2-GDP + IF3_inact + H+ + Phosphate + rib_ini_b2462_1. tl_ini_b2462_1_rib, no gene assigned.
- b2462_mRNA_1 + 3 fmet_tRNA_met + 3 H2O + 3 rib_30_ini + 3 rib_50 -> 3 IF1_inact + 3 IF2-GDP + 3 IF3_inact + 3 H+ + 3 Phosphate + rib_ini_b2462_3. tl_ini_b2462_3_rib, no gene assigned.
- b2462_mRNA_1 + 6 fmet_tRNA_met + 6 H2O + 6 rib_30_ini + 6 rib_50 -> 6 IF1_inact + 6 IF2-GDP + 6 IF3_inact + 6 H+ + 6 Phosphate + rib_ini_b2462_6. tl_ini_b2462_6_rib, no gene assigned.
- 532 ATP C10H12N5O13P3 + 569 CTP C9H12N3O14P3 + 659 GTP C10H12N5O14P3 + 3 H2O + transcr_elo_TU0-13637_cplx + 507 UTP C9H11N2O15P3 -> GreA_mono_inact + GreB_mono_inact + Mfd_mono_inact + NusA_mono_inact + NusG_mono_inact + Rho_hexa_inact + RpoZ_mono_inact + TU0-13637_DNA_neu + 3 ADP C10H12N5O10P2 + b2463_mRNA + 3 H+ + hRNAP_inact + 3 Phosphate + 2264 Diphosphate. tscr_elo_term_TU0-13637_rho_dep, no gene assigned.
- TU0-13637_DNA_neu -> TU0-13637_DNA_act. TU0-13637_DNA_act_bind, no gene assigned.
- RNAP_70 + TU0-13637_DNA_act + 6 ATP C10H12N5O13P3 + 2 CTP C9H12N3O14P3 + 4 GTP C10H12N5O14P3 + 4 UTP C9H11N2O15P3 -> RpoD_mono_inact + 15 Diphosphate + transcr_ini_TU0-13637_cplx. tscr_ini_TU0-13637, no gene assigned.
- GreA_mono + GreB_mono + Mfd_mono + NusA_mono + NusG_mono + Rho_hexa + RpoZ_mono + transcr_ini_TU0-13637_cplx <-> transcr_elo_TU0-13637_cplx. tscr_elo_TU0-13637_ini_rho_dep, no gene assigned.
- b2463_mRNA -> b2463_mRNA_1. b2463_mRNA_CONV, no gene assigned.
- b2463_mRNA_1 + fmet_tRNA_met + H2O + rib_30_ini + rib_50 -> IF1_inact + IF2-GDP + IF3_inact + H+ + Phosphate + rib_ini_b2463_1. tl_ini_b2463_1_rib, no gene assigned.
- b2463_mRNA_1 + 22 fmet_tRNA_met + 22 H2O + 22 rib_30_ini + 22 rib_50 -> 22 IF1_inact + 22 IF2-GDP + 22 IF3_inact + 22 H+ + 22 Phosphate + rib_ini_b2463_22. tl_ini_b2463_22_rib, no gene assigned.
- b2463_mRNA_1 + 44 fmet_tRNA_met + 44 H2O + 44 rib_30_ini + 44 rib_50 -> 44 IF1_inact + 44 IF2-GDP + 44 IF3_inact + 44 H+ + 44 Phosphate + rib_ini_b2463_44. tl_ini_b2463_44_rib, no gene assigned.
- 159 ATP C10H12N5O13P3 + 124 CTP C9H12N3O14P3 + 150 GTP C10H12N5O14P3 + 3 H2O + transcr_elo_TU0-13639_cplx + 130 UTP C9H11N2O15P3 -> GreA_mono_inact + GreB_mono_inact + Mfd_mono_inact + NusA_mono_inact + NusG_mono_inact + Rho_hexa_inact + RpoZ_mono_inact + TU0-13639_DNA_neu + 3 ADP C10H12N5O10P2 + b2467_mRNA + 3 H+ + hRNAP_inact + 3 Phosphate + 560 Diphosphate. tscr_elo_term_TU0-13639_rho_dep, no gene assigned.
- TU0-13639_DNA_neu -> TU0-13639_DNA_act. TU0-13639_DNA_act_bind, no gene assigned.
- RNAP_70 + TU0-13639_DNA_act + 8 ATP C10H12N5O13P3 + 4 CTP C9H12N3O14P3 + 2 GTP C10H12N5O14P3 + 2 UTP C9H11N2O15P3 -> RpoD_mono_inact + 15 Diphosphate + transcr_ini_TU0-13639_cplx. tscr_ini_TU0-13639, no gene assigned.
- GreA_mono + GreB_mono + Mfd_mono + NusA_mono + NusG_mono + Rho_hexa + RpoZ_mono + transcr_ini_TU0-13639_cplx <-> transcr_elo_TU0-13639_cplx. tscr_elo_TU0-13639_ini_rho_dep, no gene assigned.
- b2467_mRNA -> b2467_mRNA_1. b2467_mRNA_CONV, no gene assigned.
- b2467_mRNA_1 + 11 fmet_tRNA_met + 11 H2O + 11 rib_30_ini + 11 rib_50 -> 11 IF1_inact + 11 IF2-GDP + 11 IF3_inact + 11 H+ + 11 Phosphate + rib_ini_b2467_11. tl_ini_b2467_11_rib, no gene assigned.
- b2467_mRNA_1 + fmet_tRNA_met + H2O + rib_30_ini + rib_50 -> IF1_inact + IF2-GDP + IF3_inact + H+ + Phosphate + rib_ini_b2467_1. tl_ini_b2467_1_rib, no gene assigned.
- b2467_mRNA_1 + 5 fmet_tRNA_met + 5 H2O + 5 rib_30_ini + 5 rib_50 -> 5 IF1_inact + 5 IF2-GDP + 5 IF3_inact + 5 H+ + 5 Phosphate + rib_ini_b2467_5. tl_ini_b2467_5_rib, no gene assigned.
- b0023_mRNA_2 -> b0023_mRNA_1 + b0023_min_slack + b0023_max_slack. b0023_CONV2, no gene assigned.
- b0023_mRNA_1 + fmet_tRNA_met + H2O + rib_30_ini + rib_50 -> IF1_inact + IF2-GDP + IF3_inact + H+ + Phosphate + rib_ini_b0023_1. tl_ini_b0023_1_rib, no gene assigned.
- b0023_mRNA_1 + 2 fmet_tRNA_met + 2 H2O + 2 rib_30_ini + 2 rib_50 -> 2 IF1_inact + 2 IF2-GDP + 2 IF3_inact + 2 H+ + 2 Phosphate + rib_ini_b0023_2. tl_ini_b0023_2_rib, no gene assigned.
- b0023_mRNA_1 + 5 fmet_tRNA_met + 5 H2O + 5 rib_30_ini + 5 rib_50 -> 5 IF1_inact + 5 IF2-GDP + 5 IF3_inact + 5 H+ + 5 Phosphate + rib_ini_b0023_5. tl_ini_b0023_5_rib, no gene assigned.
- RF2_mono + RF3_mono.GDP + Rrf_mono + rib_70_elo2_b0023_1_cplx <-> tl_term_b0023_1_rib_cplx2. tl_term_b0023_1_rib_RF2_1, no gene assigned.
- GTP C10H12N5O14P3 + 2 H2O + tl_term_b0023_1_rib_cplx2 -> EF-G.GDP + EF-Tu.GDP + RF2_mono_inact + RF3_mono.GDP_inact + Rrf_mono_inact + ala1_tRNA + b0023 [aa] + b0023_mRNA_2 + GDP C10H12N5O11P2 + 3 H+ + 3 Phosphate + rib_70. tl_term_b0023_1_rib_RF2_2, no gene assigned.
- 2 RF1_mono + 2 RF3_mono.GDP + 2 Rrf_mono + rib_70_elo2_b0023_2_cplx <-> tl_term_b0023_2_rib_cplx. tl_term_b0023_2_rib1, no gene assigned.
- 2 GTP C10H12N5O14P3 + 4 H2O + tl_term_b0023_2_rib_cplx -> 2 EF-G.GDP + 2 EF-Tu.GDP + 2 RF1_mono_inact + 2 RF3_mono.GDP_inact + 2 Rrf_mono_inact + 2 ala1_tRNA + 2 b0023 [aa] + b0023_mRNA_2 + 2 GDP C10H12N5O11P2 + 6 H+ + 6 Phosphate + 2 rib_70. tl_term_b0023_2_rib2, no gene assigned.
- 2 RF2_mono + 2 RF3_mono.GDP + 2 Rrf_mono + rib_70_elo2_b0023_2_cplx <-> tl_term_b0023_2_rib_cplx2. tl_term_b0023_2_rib_RF2_1, no gene assigned.
- 2 GTP C10H12N5O14P3 + 4 H2O + tl_term_b0023_2_rib_cplx2 -> 2 EF-G.GDP + 2 EF-Tu.GDP + 2 RF2_mono_inact + 2 RF3_mono.GDP_inact + 2 Rrf_mono_inact + 2 ala1_tRNA + 2 b0023 [aa] + b0023_mRNA_2 + 2 GDP C10H12N5O11P2 + 6 H+ + 6 Phosphate + 2 rib_70. tl_term_b0023_2_rib_RF2_2, no gene assigned.
- 5 RF1_mono + 5 RF3_mono.GDP + 5 Rrf_mono + rib_70_elo2_b0023_5_cplx <-> tl_term_b0023_5_rib_cplx. tl_term_b0023_5_rib1, no gene assigned.
- 5 GTP C10H12N5O14P3 + 10 H2O + tl_term_b0023_5_rib_cplx -> 5 EF-G.GDP + 5 EF-Tu.GDP + 5 RF1_mono_inact + 5 RF3_mono.GDP_inact + 5 Rrf_mono_inact + 5 ala1_tRNA + 5 b0023 [aa] + b0023_mRNA_2 + 5 GDP C10H12N5O11P2 + 15 H+ + 15 Phosphate + 5 rib_70. tl_term_b0023_5_rib2, no gene assigned.
- 5 RF2_mono + 5 RF3_mono.GDP + 5 Rrf_mono + rib_70_elo2_b0023_5_cplx <-> tl_term_b0023_5_rib_cplx2. tl_term_b0023_5_rib_RF2_1, no gene assigned.
- 5 GTP C10H12N5O14P3 + 10 H2O + tl_term_b0023_5_rib_cplx2 -> 5 EF-G.GDP + 5 EF-Tu.GDP + 5 RF2_mono_inact + 5 RF3_mono.GDP_inact + 5 Rrf_mono_inact + 5 ala1_tRNA + 5 b0023 [aa] + b0023_mRNA_2 + 5 GDP C10H12N5O11P2 + 15 H+ + 15 Phosphate + 5 rib_70. tl_term_b0023_5_rib_RF2_2, no gene assigned.
- 18 RF1_mono + 18 RF3_mono.GDP + 18 Rrf_mono + rib_70_elo2_b0025_18_cplx <-> tl_term_b0025_18_rib_cplx. tl_term_b0025_18_rib1, no gene assigned.
- 18 GTP C10H12N5O14P3 + 36 H2O + tl_term_b0025_18_rib_cplx -> 18 EF-G.GDP + 18 EF-Tu.GDP + 18 RF1_mono_inact + 18 RF3_mono.GDP_inact + 18 Rrf_mono_inact + 18 ala1_tRNA + 18 b0025 [aa] + b0025_mRNA_2 + 18 GDP C10H12N5O11P2 + 54 H+ + 54 Phosphate + 18 rib_70. tl_term_b0025_18_rib2, no gene assigned.
- Orn_dim + 235 ATP C10H12N5O13P3 + b0025_mRNA_2 + degradosome + 235 H2O + 0.357996 b0025_min_slack + 377.307 b0025_max_slack <-> 235 ADP C10H12N5O10P2 + b0025_mRNA_2_degr + 235 H+ + 235 Phosphate. b0025_mRNA_degr1, no gene assigned.
- b0025_mRNA_2_degr + 941 H2O -> Orn_dim_inact + 210 AMP C10H12N5O7P + ATP C10H12N5O13P3 + 227 CMP C9H12N3O8P + degradosome_inact + 278 GMP C10H12N5O8P + 941 H+ + 226 UMP C9H11N2O9P. b0025_mRNA_degr2, no gene assigned.
- b0025_mRNA_2 -> b0025_mRNA_1 + b0025_min_slack + b0025_max_slack. b0025_CONV2, no gene assigned.
- b0025_mRNA_1 + 18 fmet_tRNA_met + 18 H2O + 18 rib_30_ini + 18 rib_50 -> 18 IF1_inact + 18 IF2-GDP + 18 IF3_inact + 18 H+ + 18 Phosphate + rib_ini_b0025_18. tl_ini_b0025_18_rib, no gene assigned.
- b0025_mRNA_1 + fmet_tRNA_met + H2O + rib_30_ini + rib_50 -> IF1_inact + IF2-GDP + IF3_inact + H+ + Phosphate + rib_ini_b0025_1. tl_ini_b0025_1_rib, no gene assigned.
- b0025_mRNA_1 + 9 fmet_tRNA_met + 9 H2O + 9 rib_30_ini + 9 rib_50 -> 9 IF1_inact + 9 IF2-GDP + 9 IF3_inact + 9 H+ + 9 Phosphate + rib_ini_b0025_9. tl_ini_b0025_9_rib, no gene assigned.
- 18 RF2_mono + 18 RF3_mono.GDP + 18 Rrf_mono + rib_70_elo2_b0025_18_cplx <-> tl_term_b0025_18_rib_cplx2. tl_term_b0025_18_rib_RF2_1, no gene assigned.
- 18 GTP C10H12N5O14P3 + 36 H2O + tl_term_b0025_18_rib_cplx2 -> 18 EF-G.GDP + 18 EF-Tu.GDP + 18 RF2_mono_inact + 18 RF3_mono.GDP_inact + 18 Rrf_mono_inact + 18 ala1_tRNA + 18 b0025 [aa] + b0025_mRNA_2 + 18 GDP C10H12N5O11P2 + 54 H+ + 54 Phosphate + 18 rib_70. tl_term_b0025_18_rib_RF2_2, no gene assigned.
- RF1_mono + RF3_mono.GDP + Rrf_mono + rib_70_elo2_b0025_1_cplx <-> tl_term_b0025_1_rib_cplx. tl_term_b0025_1_rib1, no gene assigned.
- GTP C10H12N5O14P3 + 2 H2O + tl_term_b0025_1_rib_cplx -> EF-G.GDP + EF-Tu.GDP + RF1_mono_inact + RF3_mono.GDP_inact + Rrf_mono_inact + ala1_tRNA + b0025 [aa] + b0025_mRNA_2 + GDP C10H12N5O11P2 + 3 H+ + 3 Phosphate + rib_70. tl_term_b0025_1_rib2, no gene assigned.
- RF2_mono + RF3_mono.GDP + Rrf_mono + rib_70_elo2_b0025_1_cplx <-> tl_term_b0025_1_rib_cplx2. tl_term_b0025_1_rib_RF2_1, no gene assigned.
- GTP C10H12N5O14P3 + 2 H2O + tl_term_b0025_1_rib_cplx2 -> EF-G.GDP + EF-Tu.GDP + RF2_mono_inact + RF3_mono.GDP_inact + Rrf_mono_inact + ala1_tRNA + b0025 [aa] + b0025_mRNA_2 + GDP C10H12N5O11P2 + 3 H+ + 3 Phosphate + rib_70. tl_term_b0025_1_rib_RF2_2, no gene assigned.
- 9 RF1_mono + 9 RF3_mono.GDP + 9 Rrf_mono + rib_70_elo2_b0025_9_cplx <-> tl_term_b0025_9_rib_cplx. tl_term_b0025_9_rib1, no gene assigned.
- 9 GTP C10H12N5O14P3 + 18 H2O + tl_term_b0025_9_rib_cplx -> 9 EF-G.GDP + 9 EF-Tu.GDP + 9 RF1_mono_inact + 9 RF3_mono.GDP_inact + 9 Rrf_mono_inact + 9 ala1_tRNA + 9 b0025 [aa] + b0025_mRNA_2 + 9 GDP C10H12N5O11P2 + 27 H+ + 27 Phosphate + 9 rib_70. tl_term_b0025_9_rib2, no gene assigned.
- RF1_mono + RF3_mono.GDP + Rrf_mono + rib_70_elo2_b0026_1_cplx <-> tl_term_b0026_1_rib_cplx. tl_term_b0026_1_rib1, no gene assigned.
- GTP C10H12N5O14P3 + 2 H2O + tl_term_b0026_1_rib_cplx -> EF-G.GDP + EF-Tu.GDP + RF1_mono_inact + RF3_mono.GDP_inact + Rrf_mono_inact + ala2_tRNA + b0026 [aa] + b0026_mRNA_2 + GDP C10H12N5O11P2 + 3 H+ + 3 Phosphate + rib_70. tl_term_b0026_1_rib2, no gene assigned.
- Orn_dim + 704 ATP C10H12N5O13P3 + b0026_mRNA_2 + degradosome + 704 H2O + 0.119798 b0026_min_slack + 132.388 b0026_max_slack <-> 704 ADP C10H12N5O10P2 + b0026_mRNA_2_degr + 704 H+ + 704 Phosphate. b0026_mRNA_degr1, no gene assigned.
- b0026_mRNA_2_degr + 2816 H2O -> Orn_dim_inact + 655 AMP C10H12N5O7P + 747 CMP C9H12N3O8P + degradosome_inact + 824 GMP C10H12N5O8P + 2816 H+ + 591 UMP C9H11N2O9P. b0026_mRNA_degr2, no gene assigned.
- b0026_mRNA_2 -> b0026_mRNA_1 + b0026_min_slack + b0026_max_slack. b0026_CONV2, no gene assigned.
- b0026_mRNA_1 + fmet_tRNA_met + H2O + rib_30_ini + rib_50 -> IF1_inact + IF2-GDP + IF3_inact + H+ + Phosphate + rib_ini_b0026_1. tl_ini_b0026_1_rib, no gene assigned.
- b0026_mRNA_1 + 27 fmet_tRNA_met + 27 H2O + 27 rib_30_ini + 27 rib_50 -> 27 IF1_inact + 27 IF2-GDP + 27 IF3_inact + 27 H+ + 27 Phosphate + rib_ini_b0026_27. tl_ini_b0026_27_rib, no gene assigned.
- b0026_mRNA_1 + 55 fmet_tRNA_met + 55 H2O + 55 rib_30_ini + 55 rib_50 -> 55 IF1_inact + 55 IF2-GDP + 55 IF3_inact + 55 H+ + 55 Phosphate + rib_ini_b0026_55. tl_ini_b0026_55_rib, no gene assigned.
- 27 RF1_mono + 27 RF3_mono.GDP + 27 Rrf_mono + rib_70_elo2_b0026_27_cplx <-> tl_term_b0026_27_rib_cplx. tl_term_b0026_27_rib1, no gene assigned.
- 27 GTP C10H12N5O14P3 + 54 H2O + tl_term_b0026_27_rib_cplx -> 27 EF-G.GDP + 27 EF-Tu.GDP + 27 RF1_mono_inact + 27 RF3_mono.GDP_inact + 27 Rrf_mono_inact + 27 ala2_tRNA + 27 b0026 [aa] + b0026_mRNA_2 + 27 GDP C10H12N5O11P2 + 81 H+ + 81 Phosphate + 27 rib_70. tl_term_b0026_27_rib2, no gene assigned.
- 55 RF1_mono + 55 RF3_mono.GDP + 55 Rrf_mono + rib_70_elo2_b0026_55_cplx <-> tl_term_b0026_55_rib_cplx. tl_term_b0026_55_rib1, no gene assigned.
- 55 GTP C10H12N5O14P3 + 110 H2O + tl_term_b0026_55_rib_cplx -> 55 EF-G.GDP + 55 EF-Tu.GDP + 55 RF1_mono_inact + 55 RF3_mono.GDP_inact + 55 Rrf_mono_inact + 55 ala2_tRNA + 55 b0026 [aa] + b0026_mRNA_2 + 55 GDP C10H12N5O11P2 + 165 H+ + 165 Phosphate + 55 rib_70. tl_term_b0026_55_rib2, no gene assigned.
- RF1_mono + RF3_mono.GDP + Rrf_mono + rib_70_elo2_b0027_1_cplx <-> tl_term_b0027_1_rib_cplx. tl_term_b0027_1_rib1, no gene assigned.
- GTP C10H12N5O14P3 + 2 H2O + tl_term_b0027_1_rib_cplx -> EF-G.GDP + EF-Tu.GDP + RF1_mono_inact + RF3_mono.GDP_inact + Rrf_mono_inact + b0027 [aa] + b0027_mRNA_2 + GDP C10H12N5O11P2 + gln2_tRNA + 3 H+ + 3 Phosphate + rib_70. tl_term_b0027_1_rib2, no gene assigned.
- Orn_dim + 123 ATP C10H12N5O13P3 + b0027_mRNA_2 + degradosome + 123 H2O + 0.680626 b0027_min_slack + 284.635 b0027_max_slack <-> 123 ADP C10H12N5O10P2 + b0027_mRNA_2_degr + 123 H+ + 123 Phosphate. b0027_mRNA_degr1, no gene assigned.
- b0027_mRNA_2_degr + 493 H2O -> Orn_dim_inact + 91 AMP C10H12N5O7P + 124 CMP C9H12N3O8P + degradosome_inact + 141 GMP C10H12N5O8P + 493 H+ + 138 UMP C9H11N2O9P. b0027_mRNA_degr2, no gene assigned.
- b0027_mRNA_2 -> b0027_mRNA_1 + b0027_min_slack + b0027_max_slack. b0027_CONV2, no gene assigned.
- b0027_mRNA_1 + fmet_tRNA_met + H2O + rib_30_ini + rib_50 -> IF1_inact + IF2-GDP + IF3_inact + H+ + Phosphate + rib_ini_b0027_1. tl_ini_b0027_1_rib, no gene assigned.
- b0027_mRNA_1 + 4 fmet_tRNA_met + 4 H2O + 4 rib_30_ini + 4 rib_50 -> 4 IF1_inact + 4 IF2-GDP + 4 IF3_inact + 4 H+ + 4 Phosphate + rib_ini_b0027_4. tl_ini_b0027_4_rib, no gene assigned.
- b0027_mRNA_1 + 9 fmet_tRNA_met + 9 H2O + 9 rib_30_ini + 9 rib_50 -> 9 IF1_inact + 9 IF2-GDP + 9 IF3_inact + 9 H+ + 9 Phosphate + rib_ini_b0027_9. tl_ini_b0027_9_rib, no gene assigned.
- 4 RF1_mono + 4 RF3_mono.GDP + 4 Rrf_mono + rib_70_elo2_b0027_4_cplx <-> tl_term_b0027_4_rib_cplx. tl_term_b0027_4_rib1, no gene assigned.
- 4 GTP C10H12N5O14P3 + 8 H2O + tl_term_b0027_4_rib_cplx -> 4 EF-G.GDP + 4 EF-Tu.GDP + 4 RF1_mono_inact + 4 RF3_mono.GDP_inact + 4 Rrf_mono_inact + 4 b0027 [aa] + b0027_mRNA_2 + 4 GDP C10H12N5O11P2 + 4 gln2_tRNA + 12 H+ + 12 Phosphate + 4 rib_70. tl_term_b0027_4_rib2, no gene assigned.
- 9 RF1_mono + 9 RF3_mono.GDP + 9 Rrf_mono + rib_70_elo2_b0027_9_cplx <-> tl_term_b0027_9_rib_cplx. tl_term_b0027_9_rib1, no gene assigned.
- 9 GTP C10H12N5O14P3 + 18 H2O + tl_term_b0027_9_rib_cplx -> 9 EF-G.GDP + 9 EF-Tu.GDP + 9 RF1_mono_inact + 9 RF3_mono.GDP_inact + 9 Rrf_mono_inact + 9 b0027 [aa] + b0027_mRNA_2 + 9 GDP C10H12N5O11P2 + 9 gln2_tRNA + 27 H+ + 27 Phosphate + 9 rib_70. tl_term_b0027_9_rib2, no gene assigned.
- RF1_mono + RF3_mono.GDP + Rrf_mono + rib_70_elo2_b0028_1_cplx <-> tl_term_b0028_1_rib_cplx. tl_term_b0028_1_rib1, no gene assigned.
- GTP C10H12N5O14P3 + 2 H2O + tl_term_b0028_1_rib_cplx -> EF-G.GDP + EF-Tu.GDP + RF1_mono_inact + RF3_mono.GDP_inact + Rrf_mono_inact + ala1_tRNA + b0028 [aa] + b0028_mRNA_2 + GDP C10H12N5O11P2 + 3 H+ + 3 Phosphate + rib_70. tl_term_b0028_1_rib2, no gene assigned.
- Orn_dim + 112 ATP C10H12N5O13P3 + b0028_mRNA_2 + degradosome + 112 H2O + 0.748538 b0028_min_slack + 377.307 b0028_max_slack <-> 112 ADP C10H12N5O10P2 + b0028_mRNA_2_degr + 112 H+ + 112 Phosphate. b0028_mRNA_degr1, no gene assigned.
- b0028_mRNA_2_degr + 449 H2O -> Orn_dim_inact + 100 AMP C10H12N5O7P + 120 CMP C9H12N3O8P + degradosome_inact + 125 GMP C10H12N5O8P + 449 H+ + 105 UMP C9H11N2O9P. b0028_mRNA_degr2, no gene assigned.
- b0028_mRNA_2 -> b0028_mRNA_1 + b0028_min_slack + b0028_max_slack. b0028_CONV2, no gene assigned.
- b0028_mRNA_1 + fmet_tRNA_met + H2O + rib_30_ini + rib_50 -> IF1_inact + IF2-GDP + IF3_inact + H+ + Phosphate + rib_ini_b0028_1. tl_ini_b0028_1_rib, no gene assigned.
- b0028_mRNA_1 + 4 fmet_tRNA_met + 4 H2O + 4 rib_30_ini + 4 rib_50 -> 4 IF1_inact + 4 IF2-GDP + 4 IF3_inact + 4 H+ + 4 Phosphate + rib_ini_b0028_4. tl_ini_b0028_4_rib, no gene assigned.
- b0028_mRNA_1 + 8 fmet_tRNA_met + 8 H2O + 8 rib_30_ini + 8 rib_50 -> 8 IF1_inact + 8 IF2-GDP + 8 IF3_inact + 8 H+ + 8 Phosphate + rib_ini_b0028_8. tl_ini_b0028_8_rib, no gene assigned.
- 4 RF1_mono + 4 RF3_mono.GDP + 4 Rrf_mono + rib_70_elo2_b0028_4_cplx <-> tl_term_b0028_4_rib_cplx. tl_term_b0028_4_rib1, no gene assigned.
- 4 GTP C10H12N5O14P3 + 8 H2O + tl_term_b0028_4_rib_cplx -> 4 EF-G.GDP + 4 EF-Tu.GDP + 4 RF1_mono_inact + 4 RF3_mono.GDP_inact + 4 Rrf_mono_inact + 4 ala1_tRNA + 4 b0028 [aa] + b0028_mRNA_2 + 4 GDP C10H12N5O11P2 + 12 H+ + 12 Phosphate + 4 rib_70. tl_term_b0028_4_rib2, no gene assigned.
- 8 RF1_mono + 8 RF3_mono.GDP + 8 Rrf_mono + rib_70_elo2_b0028_8_cplx <-> tl_term_b0028_8_rib_cplx. tl_term_b0028_8_rib1, no gene assigned.
- 8 GTP C10H12N5O14P3 + 16 H2O + tl_term_b0028_8_rib_cplx -> 8 EF-G.GDP + 8 EF-Tu.GDP + 8 RF1_mono_inact + 8 RF3_mono.GDP_inact + 8 Rrf_mono_inact + 8 ala1_tRNA + 8 b0028 [aa] + b0028_mRNA_2 + 8 GDP C10H12N5O11P2 + 24 H+ + 24 Phosphate + 8 rib_70. tl_term_b0028_8_rib2, no gene assigned.
- 18 RF1_mono + 18 RF3_mono.GDP + 18 Rrf_mono + rib_70_elo2_b0029_18_cplx <-> tl_term_b0029_18_rib_cplx. tl_term_b0029_18_rib1, no gene assigned.
- 18 GTP C10H12N5O14P3 + 36 H2O + tl_term_b0029_18_rib_cplx -> 18 EF-G.GDP + 18 EF-Tu.GDP + 18 RF1_mono_inact + 18 RF3_mono.GDP_inact + 18 Rrf_mono_inact + 18 asp1_tRNA + 18 b0029 [aa] + b0029_mRNA_2 + 18 GDP C10H12N5O11P2 + 54 H+ + 54 Phosphate + 18 rib_70. tl_term_b0029_18_rib2, no gene assigned.
- Orn_dim + 237 ATP C10H12N5O13P3 + b0029_mRNA_2 + degradosome + 237 H2O + 0.354612 b0029_min_slack + 377.307 b0029_max_slack <-> 237 ADP C10H12N5O10P2 + b0029_mRNA_2_degr + 237 H+ + 237 Phosphate. b0029_mRNA_degr1, no gene assigned.
- b0029_mRNA_2_degr + 950 H2O -> Orn_dim_inact + 220 AMP C10H12N5O7P + 228 CMP C9H12N3O8P + degradosome_inact + 296 GMP C10H12N5O8P + 950 H+ + 207 UMP C9H11N2O9P. b0029_mRNA_degr2, no gene assigned.
- b0029_mRNA_2 -> b0029_mRNA_1 + b0029_min_slack + b0029_max_slack. b0029_CONV2, no gene assigned.
- b0029_mRNA_1 + 18 fmet_tRNA_met + 18 H2O + 18 rib_30_ini + 18 rib_50 -> 18 IF1_inact + 18 IF2-GDP + 18 IF3_inact + 18 H+ + 18 Phosphate + rib_ini_b0029_18. tl_ini_b0029_18_rib, no gene assigned.
- b0029_mRNA_1 + fmet_tRNA_met + H2O + rib_30_ini + rib_50 -> IF1_inact + IF2-GDP + IF3_inact + H+ + Phosphate + rib_ini_b0029_1. tl_ini_b0029_1_rib, no gene assigned.
- b0029_mRNA_1 + 9 fmet_tRNA_met + 9 H2O + 9 rib_30_ini + 9 rib_50 -> 9 IF1_inact + 9 IF2-GDP + 9 IF3_inact + 9 H+ + 9 Phosphate + rib_ini_b0029_9. tl_ini_b0029_9_rib, no gene assigned.
- RF1_mono + RF3_mono.GDP + Rrf_mono + rib_70_elo2_b0029_1_cplx <-> tl_term_b0029_1_rib_cplx. tl_term_b0029_1_rib1, no gene assigned.
- GTP C10H12N5O14P3 + 2 H2O + tl_term_b0029_1_rib_cplx -> EF-G.GDP + EF-Tu.GDP + RF1_mono_inact + RF3_mono.GDP_inact + Rrf_mono_inact + asp1_tRNA + b0029 [aa] + b0029_mRNA_2 + GDP C10H12N5O11P2 + 3 H+ + 3 Phosphate + rib_70. tl_term_b0029_1_rib2, no gene assigned.
- 9 RF1_mono + 9 RF3_mono.GDP + 9 Rrf_mono + rib_70_elo2_b0029_9_cplx <-> tl_term_b0029_9_rib_cplx. tl_term_b0029_9_rib1, no gene assigned.
- 9 GTP C10H12N5O14P3 + 18 H2O + tl_term_b0029_9_rib_cplx -> 9 EF-G.GDP + 9 EF-Tu.GDP + 9 RF1_mono_inact + 9 RF3_mono.GDP_inact + 9 Rrf_mono_inact + 9 asp1_tRNA + 9 b0029 [aa] + b0029_mRNA_2 + 9 GDP C10H12N5O11P2 + 27 H+ + 27 Phosphate + 9 rib_70. tl_term_b0029_9_rib2, no gene assigned.